# Homologous recombination - Rhodococcus sp. W8901
KEGG pathway rhwq03440
Organism: Rhodococcus sp. W8901 (Prokaryotes > Bacteria > Actinomycetota > Rhodococcus)
Projected from a reference pathway through KEGG orthologs, so not all of it need apply to this organism.
Only part of this genome's gene assignments is listed here.
Class: Genetic Information Processing > Replication and repair

[Genes]
* ruvC (HUN07_11980): crossover junction endodeoxyribonuclease RuvC [K01159; EC 3.1.21.10]
* dnaB (HUN07_26060): replicative DNA helicase [K02314; EC 5.6.2.3]
* polA (HUN07_14875): DNA polymerase I [K02335; EC 2.7.7.7]
* dnaE (HUN07_15990): DNA polymerase III subunit alpha [K02337; EC 2.7.7.7]
* dnaN (HUN07_00010): DNA polymerase III subunit beta [K02338; EC 2.7.7.7]
* HUN07_17255: DNA polymerase III subunit delta [K02340; EC 2.7.7.7]
* HUN07_16860: hypothetical protein [K02342; EC 2.7.7.7]
* HUN07_16965: 3'-5' exonuclease [K02342; EC 2.7.7.7]
* recA (HUN07_11305): recombination protein RecA [K03553]
* recX (HUN07_11310): regulatory protein [K03565]
* recD (HUN07_09520): exodeoxyribonuclease V alpha subunit [K03581; EC 3.1.11.5]
* recC (HUN07_09510): exodeoxyribonuclease V gamma subunit [K03583; EC 3.1.11.5]
* recO (HUN07_17030): DNA repair protein RecO (recombination protein O) [K03584]
* recN (HUN07_14575): DNA repair protein RecN (Recombination protein N) [K03631]
* recG (HUN07_18065): ATP-dependent DNA helicase RecG [K03655; EC 5.6.2.4]
